Parabacteroides johnsonii DSM 18315 (cgj-tang/MAMBO_MCMC_run): Glycolysis / Gluconeogenesis
Organism: Parabacteroides johnsonii DSM 18315
19 reactions and 28 genes.
The model file names no subsystems; reactions are grouped by the subsystem or pathway that their identifiers have in BiGG, VMH, KEGG or MetaCyc, so a group may be only a fragment of its pathway.

1. enolase, EC 4.2.1.11
   D-Glycerate 2-phosphate <=> H2O + Phosphoenolpyruvate  (cytosol)
   Genes: (537006.5.peg.2201 and 537006.5.peg.2202) or 537006.5.peg.3715

2. pyruvate kinase, EC 3.4.2.1
   ADP + H+ + Phosphoenolpyruvate => ATP + pyruvate  (cytosol)
   Genes: 0000000.0.peg.138

3. aldose 1-epimerase (glucose), reversible, EC 5.1.3.3
   beta D-glucose <=> D-glucose  (cytosol)
   Genes: 0000000.0.peg.3337 or 0000000.0.peg.993

4. hexokinase (D-glucose:ATP), EC 1.1.1.35
   ATP + D-glucose => ADP + D-Glucose 6-phosphate + H+  (cytosol)
   Genes: 537006.5.peg.3317

5. glucose-6-phosphate isomerase, EC 5.3.1.9
   D-Glucose 6-phosphate <=> D-Fructose 6-phosphate  (cytosol)
   Genes: 537006.5.peg.2231

6. beta-D-Glucose 6-phosphate ketol-isomerase, EC 5.3.1.9
   beta-D-glucose 6-phosphate <=> D-Fructose 6-phosphate  (cytosol)
   Genes: 0000000.0.peg.2231

7. phosphofructokinase, EC 2.7.1.11
   ATP + D-Fructose 6-phosphate => ADP + D-Fructose 1,6-bisphosphate + H+  (cytosol)
   Genes: 537006.5.peg.3345 or 537006.5.peg.621

8. fructose-bisphosphate aldolase, EC 4.1.2.13
   D-Fructose 1,6-bisphosphate <=> Dihydroxyacetone phosphate + Glyceraldehyde 3-phosphate  (cytosol)
   Genes: 537006.5.peg.2339 or 537006.5.peg.2716

9. triose-phosphate isomerase, EC 5.3.1.1
   Dihydroxyacetone phosphate <=> Glyceraldehyde 3-phosphate  (cytosol)
   Genes: 537006.5.peg.3758

10. glyceraldehyde-3-phosphate dehydrogenase, EC 1.2.1.12
   Glyceraldehyde 3-phosphate + NAD+ + phosphate <=> 3-Phospho-D-glyceroyl phosphate + H+ + NADH  (cytosol)
   Genes: 537006.5.peg.2377

11. phosphoglycerate kinase, EC 2.7.2.3
   3-Phospho-D-glycerate + ATP <=> 3-Phospho-D-glyceroyl phosphate + ADP  (cytosol)
   Genes: 537006.5.peg.1079

12. fructose-bisphosphatase, EC 3.1.3.11
   D-Fructose 1,6-bisphosphate + H2O => D-Fructose 6-phosphate + phosphate  (cytosol)
   Genes: 537006.5.peg.1147

13. Pyrophosphate--fructose 6-phosphate 1-phosphotransferase, beta subunit (EC 2.7.1.90)
   D-Fructose 6-phosphate + Diphosphate => D-Fructose 1,6-bisphosphate + H+ + phosphate  (cytosol)
   Genes: 537006.5.peg.58

14. glycine-cleavage complex, EC 1.8.1.4
   Dihydrolipolprotein + NAD+ => H+ + Lipoylprotein + NADH  (cytosol)
   Genes: (0000000.0.peg.2537 and 0000000.0.peg.383) or 0000000.0.peg.383 or 0000000.0.peg.522

15. ATPD-glucose 6-phosphotransferase, EC 2.7.1.1
   ATP + beta D-glucose => ADP + beta-D-glucose 6-phosphate + H+  (cytosol)
   Genes: 0000000.0.peg.3317

16. phosphoglucomutase, EC 5.4.2.2
   beta D-Glucose 1-phosphate <=> beta-D-glucose 6-phosphate  (cytosol)
   Genes: 0000000.0.peg.2232

17. pyruvate dehydrogenase (dihydrolipoamide dehydrogenase), EC 1.8.1.4
   dihydrolipoamide + NAD+ => H+ + lipoamide + NADH  (cytosol)
   Genes: 0000000.0.peg.1035 or 0000000.0.peg.1823 or 0000000.0.peg.522

18. phosphoglycerate mutase, EC 5.4.2.1
   D-Glycerate 2-phosphate <=> 3-Phospho-D-glycerate  (cytosol)
   Genes: 537006.5.peg.113 or 537006.5.peg.2301 or 537006.5.peg.2395

19. Thiamin diphosphate carboxylase
   acetaldehyde + Thiamine diphosphate <=> Hydroxy ethyl Thiamin diphosphate  (cytosol)